Squalene and cholesterol synthesis in Ligilactobacillus salivarius
Subsystem of Ligilactobacillus_salivarius_MAG_02_testmultiplegenomes (TheMEMOLab/SalmonMicrobialGenomeAtlas_SMGA), a genome-scale metabolic model of Ligilactobacillus salivarius. It holds 5 reactions and 5 genes.

- CoA + H+ + Hydroxymethylglutaryl-CoA <=> Acetoacetyl-CoA + Acetyl-CoA + H2O in the cytosol. Hydroxymethylglutaryl CoA synthase (EC 2.3.3.10), encoded by Ligilactobacillus_salivarius_MAG_02__testmultiplegenomes.RAST.CDS.894.
- ATP + (R)-mevalonate => (R)-5-phosphonatomevalonate(3-) + ADP + H+ in the cytosol. Mevalonate Kinase (ATP) Cytosol, encoded by Ligilactobacillus_salivarius_MAG_02__testmultiplegenomes.RAST.CDS.851.
- (R)-5-phosphonatomevalonate(3-) + ATP => (R)-5-Diphosphomevalonate + ADP in the cytosol. Phosphomevalonate Kinase, Cytosol, encoded by Ligilactobacillus_salivarius_MAG_02__testmultiplegenomes.RAST.CDS.849.
- (R)-5-Diphosphomevalonate + ATP => ADP + CO2 + Isopentenyl diphosphate + phosphate in the cytosol. Diphosphomevalonate Decarboxylase, Cytosol, encoded by Ligilactobacillus_salivarius_MAG_02__testmultiplegenomes.RAST.CDS.850.
- Isopentenyl diphosphate <=> Dimethylallyl diphosphate in the cytosol. Isopentenyl-Diphosphate D-Isomerase (EC 5.3.3.2), encoded by Ligilactobacillus_salivarius_MAG_02__testmultiplegenomes.RAST.CDS.848.

Genes: Ligilactobacillus_salivarius_MAG_02__testmultiplegenomes.RAST.CDS.850, Ligilactobacillus_salivarius_MAG_02__testmultiplegenomes.RAST.CDS.894, Ligilactobacillus_salivarius_MAG_02__testmultiplegenomes.RAST.CDS.848, Ligilactobacillus_salivarius_MAG_02__testmultiplegenomes.RAST.CDS.851, Ligilactobacillus_salivarius_MAG_02__testmultiplegenomes.RAST.CDS.849